Model Exported from COBRA Toolbox (emilpaulitz/PCM): Lysine biosynthesis
Organism: an organism or community that the file does not name
8 reactions and 7 genes.

1. ATP:L-aspartate 4-phosphotransferase (R00480), EC 2.7.2.4
   Adenosine 5-triphosphate + Aspartate -> Adenosine 5-diphosphate + Aspartyl-4-phosphate  (chloroplast)
   Genes: ATYo_0_3G11090 or ATYo_0_4G27170 or ATYo_0_5G21060
   Rhea 23776, 23777; KEGG R00480; MetaNetX MNXR96085

2. L-Aspartate-4-semialdehyde:NADP+ oxidoreductase (phosphorylating) (R02291), EC 1.2.1.11
   NADP+ + Orthophosphate + Aspartate 4-semialdehyde <-> NADPH + H+, proton + Aspartyl-4-phosphate  (chloroplast)
   Rhea 24284, 24285; KEGG R02291; MetaNetX MNXR96039

3. L-Homoserine:NAD+ oxidoreductase (R01773), EC 1.1.1.3
   NAD+ + Homoserine <-> NADH + H+, proton + Aspartate 4-semialdehyde  (chloroplast)
   Genes: ATYo_0_4G27170
   Rhea 15757, 15758; KEGG R01773; MetaNetX MNXR100735

4. L-homoserine:NADP+ oxidoreductase (R01775), EC 1.1.1.3
   NADP+ + Homoserine <-> NADPH + H+, proton + Aspartate 4-semialdehyde  (chloroplast)
   Genes: ATYo_0_4G27170
   Rhea 15761, 15762; KEGG R01775; MetaNetX MNXR100734

5. 2,3,4,5-tetrahydrodipicolinate:NAD+ 4-oxidoreductase (R04198), EC 1.17.1.8
   H2O, water + NAD+ + 2,3,4,5-Tetrahydrodipicolinate <-> NADH + H+, proton + (2S,4S)-4-Hydroxy-2,3,4,5-tetrahydrodipicolinate  (chloroplast)
   Genes: ATYo_0_2G42480 or ATYo_0_3G54600
   Rhea 35323, 35324; KEGG R04198; MetaNetX MNXR108727

6. 2,3,4,5-tetrahydrodipicolinate:NADP+ 4-oxidoreductase (R04199), EC 1.17.1.8
   H2O, water + NADP+ + 2,3,4,5-Tetrahydrodipicolinate <-> NADPH + H+, proton + (2S,4S)-4-Hydroxy-2,3,4,5-tetrahydrodipicolinate  (chloroplast)
   Genes: ATYo_0_2G42480 or ATYo_0_3G54600
   Rhea 35331, 35332; KEGG R04199; MetaNetX MNXR148597

7. LL-2,6-diaminoheptanedioate:2-oxoglutarate aminotransferase (R07613), EC 2.6.1.83
   alpha-Ketoglutarate, 2-Oxoglutarate + Diaminopimelate <-> H2O, water + Glutamate + H+, proton + 2,3,4,5-Tetrahydrodipicolinate  (chloroplast)
   Genes: ATYo_0_4G41110
   Rhea 23988, 23989; KEGG R07613; MetaNetX MNXR97144

8. LL-2,6-Diaminoheptanedioate 2-epimerase (R02735), EC 5.1.1.7
   Diaminopimelate <-> meso-Diaminopimelate  (chloroplast)
   Genes: ATYo_0_3G48720
   Rhea 15393, 15394; KEGG R02735; MetaNetX MNXR97143